Path2Models BMID000000141473: Galactose metabolism
Organism: Shigella dysenteriae serotype 1 (strain Sd197)
29 reactions and 27 genes.
The model assigns no subsystems; reactions are grouped by the KEGG pathway of their KEGG reaction, so a group may be only a fragment of its pathway. Arrows are two-way because the pipeline did not curate directions.

reaction | equation | compartment | EC | gene rule | PMID
MNXR34277_i: alpha-D-Glucose 1-phosphate 1,6-phosphomutase | alpha-D-glucose 6-phosphate(2-) ⇌ alpha-D-glucose 1-phosphate(2-) | intracellular | 5.4.2.10, 5.4.2.2, 5.4.2.5, 5.4.2.6, 5.4.2.8 | SDY_0628 or MetaCyc_GJEW_624_MONOMER | -
MNXR37123_i: UTP:alpha-D-glucose-1-phosphate uridylyltransferase | H(+) + diphosphate(3-) + UDP-D-glucose(2-) ⇌ H(+) + UTP (3-) + alpha-D-glucose 1-phosphate(2-) | intracellular | 2.7.7.9 | SDY_1288 or SDY_2203 or MetaCyc_GJEW_1284_MONOMER or MetaCyc_GJEW_2199_MONOMER | -
MNXR56013_i: UDP-glucose:alpha-D-galactose-1-phosphate uridylyltransferase | alpha-D-galactose 1-phosphate(2-) + UDP-D-glucose(2-) ⇌ alpha-D-glucose 1-phosphate(2-) + UDP-alpha-D-galactose | intracellular | 2.7.7.12 | SDY_0705 or MetaCyc_GJEW_701_MONOMER | -
MNXR55998_i: UDP-glucose 4-epimerase | UDP-D-glucose(2-) ⇌ UDP-alpha-D-galactose | intracellular | 5.1.3.2 | SDY_0706 or MetaCyc_GJEW_702_MONOMER | -
MNXR55540_i: UTP:alpha-D-galactose-1-phosphate uridylyltransferase | H(+) + diphosphate(3-) + UDP-alpha-D-galactose ⇌ H(+) + UTP (3-) + alpha-D-galactose 1-phosphate(2-) | intracellular | 2.7.7.10 | SDY_0705 | -
MNXR32659_i: ATP:D-galactose 1-phosphotransferase | H(+) + alpha-D-galactose 1-phosphate(2-) + ADP ⇌ ATP + D-galactopyranose | intracellular | 2.7.1.6 | SDY_0704 | -
MNXR35877_i: R03634 | raffinose + D-galactopyranose ⇌ stachyose + H2O | intracellular | 3.2.1.22 | SDY_4092 | -
MNXR59507_i: Stachyose fructohydrolase | stachyose + H2O ⇌ beta-D-fructofuranose + manninotriose | intracellular | 3.2.1.26 | SDY_2558 | -
MNXR59878_i: R05549 | melibiose + D-galactopyranose ⇌ manninotriose + H2O | intracellular | 3.2.1.22 | SDY_4092 | -
MNXR55876_i: Raffinose fructohydrolase | H2O + raffinose ⇌ melibiose + beta-D-fructofuranose | intracellular | 3.2.1.26 | SDY_2558 | -
MNXR31035_i: melibiose galactohydrolase | melibiose + H2O ⇌ D-glucopyranose + D-galactopyranose | intracellular | 3.2.1.20, 3.2.1.22 | SDY_4092 | -
MNXR32322_i: Raffinose galactohydrolase | H2O + raffinose ⇌ sucrose + D-galactopyranose | intracellular | 3.2.1.22 | SDY_4092 | -
MNXR31560_i: Galactosylglycerol galactohydrolase | H2O + 3-beta-D-galactosyl-sn-glycerol ⇌ alditol + D-galactopyranose | intracellular | 3.2.1.22 | SDY_4092 | -
MNXR31168_i: Epimelibiose galactohydrolase | H2O + Epimelibiose ⇌ D-mannopyranose + D-galactopyranose | intracellular | 3.2.1.22 | SDY_4092 | -
MNXR55703_i: Melibiitol galactohydrolase | H2O + 1-O-β-D-glucopyranosyl-D-mannitol ⇌ D-glucitol + D-galactopyranose | intracellular | 3.2.1.22 | SDY_4092 | -
MNXR31508_i: 3-O-alpha-D-Galactosyl-1D-myo-inositol galactohydrolase | H2O + alpha-D-galactosyl-(1->3)-1D-myo-inositol ⇌ myo-inositol + D-galactopyranose | intracellular | 3.2.1.22 | SDY_4092 | -
MNXR35625_i: Lactose galactohydrolase | H2O + lactose ⇌ D-galactopyranose + alpha-D-glucose | intracellular | 3.2.1.108, 3.2.1.23 | SDY_0378 | -
MNXR14890_i: ATP:alpha-D-glucose 6-phosphotransferase | H(+) + alpha-D-glucose 6-phosphate(2-) + ADP ⇌ ATP + alpha-D-glucose | intracellular | 2.7.1.1, 2.7.1.2 | SDY_2587 | -
MNXR14892_i: alpha-D-Glucose 6-phosphate phosphohydrolase | H2O + alpha-D-glucose 6-phosphate(2-) ⇌ phosphate + alpha-D-glucose | intracellular | 3.1.3.9 | SDY_2587 | -
MNXR59222_i: Galactan galactohydrolase | H2O + galactan ⇌ galactan + D-galactopyranose | intracellular | 3.2.1.23 | SDY_0378 | -
MNXR59464_i: UTP:D-Tagatose 6-phosphate 1-phosphotransferase | 2 H(+) + D-tagatose 1,6-bisphosphate + UDP ⇌ UTP (3-) + D-tagatofuranose 6-phosphate(2-) | intracellular | 2.7.1.11 | SDY_1816 or SDY_3831 | -
MNXR2713_i: Galactitol-1-phosphate:NAD oxidoreductase | H(+) + NADH(2-) + D-tagatofuranose 6-phosphate(2-) ⇌ galactitol 1-phosphate + NAD(+) | intracellular | 1.1.1.-, 1.1.1.251 | SDY_2263 or MetaCyc_GJEW_2259_MONOMER | -
MNXR16200_i: Protein-N(pai)-phosphohistidine:sugar N(pai)-phosphotransferase | 2 H(+) + galactitol 1-phosphate + Protein histidine ⇌ galactitol + Protein N(pi)-phospho-L-histidine | intracellular | 2.7.1.69 | SDY_2265 or SDY_3641 or SDY_3642 or SDY_3643 | -
MNXR4173_i: ATP:D-tagatose-6-phosphate 1-phosphotransferase | H(+) + D-tagatose 1,6-bisphosphate + ADP ⇌ ATP + D-tagatofuranose 6-phosphate(2-) | intracellular | 2.7.1.11, 2.7.1.144, 2.7.1.145, 2.7.1.56 | SDY_1816 or SDY_3831 or MetaCyc_GJEW_1812_MONOMER | -
MNXR59463_i: CTP:D-Tagatose 6-phosphate 1-phosphotransferase | 2 H(+) + D-tagatose 1,6-bisphosphate + CDP ⇌ CTP(3-) + D-tagatofuranose 6-phosphate(2-) | intracellular | 2.7.1.11 | SDY_1816 or SDY_3831 | -
MNXR59465_i: ITP:D-Tagatose 6-phosphate 1-phosphotransferase | 2 H(+) + D-tagatose 1,6-bisphosphate + IDP ⇌ ITP(3-) + D-tagatofuranose 6-phosphate(2-) | intracellular | 2.7.1.11 | SDY_1816 or SDY_3831 | -
MNXR55999_i: UDP-D-galactopyranose furanomutase | UDP-alpha-D-galactose ⇌ UDP-alpha-D-galactofuranose | intracellular | 5.4.99.9 | - | -
MNXR5031_i: D-tagatose 1,6-bisphosphate D-glyceraldehyde-3-phosphate-lyase (glycerone-phosphate-forming) | D-tagatose 1,6-bisphosphate ⇌ D-glyceraldehyde 3-phosphate + glycerone phosphate | intracellular | 4.1.2.40 | SDY_2269 or MetaCyc_GJEW_2265_MONOMER | -
MNXR59797_i: N-acetyl-D-galactosamine 6-phosphate amidohydrolase | H2O + N-acetyl-D-galactosamine 6-phosphate ⇌ acetate + D-galactosamine 6-phosphate | intracellular | 3.5.1.25 | MetaCyc_GJEW_607_MONOMER | -

Genes: SDY_0628, MetaCyc_GJEW_624_MONOMER, SDY_2587, SDY_1288, SDY_2203, MetaCyc_GJEW_1284_MONOMER, MetaCyc_GJEW_2199_MONOMER, SDY_2263, MetaCyc_GJEW_2259_MONOMER, SDY_2265, SDY_3641, SDY_3642, SDY_3643, SDY_4092, SDY_1816, SDY_3831, MetaCyc_GJEW_1812_MONOMER, SDY_2269, MetaCyc_GJEW_2265_MONOMER, SDY_2558, SDY_0378, SDY_0706, MetaCyc_GJEW_702_MONOMER, SDY_0705, MetaCyc_GJEW_701_MONOMER, SDY_0704, MetaCyc_GJEW_607_MONOMER